One subsystem of EMBL GEMs Neglecta timonensis SN17, a genome-scale metabolic model of Neglecta timonensis SN17: 90 reactions and 12 genes.
The model file names no subsystems; reactions are grouped by the subsystem or pathway that their identifiers have in BiGG, VMH, KEGG or MetaCyc, so a group may be only a fragment of its pathway.

1. 2-acyl-glycerophospho-ethanolamine acyltransferase (n-C12:0)
   2-Acyl-sn-glycero-3-phosphoethanolamine (n-C12:0) + ATP + Dodecanoate (n-C12:0) → AMP + Phosphatidylethanolamine (didodecanoyl, n-C12:0) + Diphosphate  (cytosol)

2. 2-acyl-glycerophospho-ethanolamine acyltransferase (n-C14:0)
   2-Acyl-sn-glycero-3-phosphoethanolamine (n-C14:0) + ATP + Tetradecanoate (n-C14:0) → AMP + Phosphatidylethanolamine (ditetradecanoyl, n-C14:0) + Diphosphate  (cytosol)

3. 2-acyl-glycerophospho-glycerol acyltransferase (n-C14:0)
   2-Acyl-sn-glycero-3-phosphoglycerol (n-C14:0) + ATP + Tetradecanoate (n-C14:0) → AMP + Phosphatidylglycerol (ditetradecanoyl, n-C14:0) + Diphosphate  (cytosol)

4. 2-acyl-glycerophospho-glycerol acyltransferase (n-C18:1)
   2-Acyl-sn-glycero-3-phosphoglycerol (n-C18:1) + ATP + Octadecenoate (n-C18:1) → AMP + Phosphatidylglycerol (dioctadec-11-enoyl, n-C18:1) + Diphosphate  (cytosol)

5. Acyl-(acyl carrier protein):phosphate acyltransferase (C12:0)
   Dodecanoyl-ACP (n-C12:0ACP) + H+ + Phosphate → Acyl carrier protein + Dodecanoly-phosphate (n-C12:0)  (cytosol)
   Genes: plsX

6. Acyl-phosphate:glycerol-3-phosphate acyltransferase (C12:0)
   Dodecanoly-phosphate (n-C12:0) + Glycerol 3-phosphate → 1-dodecanoyl-sn-glycerol 3-phosphate + H+ + Phosphate  (cytosol)
   Genes: plsY or BN3911_RS04355

7. 1-tetradecanoyl-sn-glycerol 3-phosphate O-acyltransferase (n-C12:0), EC 2.3.1.51
   1-dodecanoyl-sn-glycerol 3-phosphate + Dodecanoyl-ACP (n-C12:0ACP) → Acyl carrier protein + 1,2-didodecanoyl-sn-glycerol 3-phosphate  (cytosol)

8. CDP-diacylglycerol synthetase (n-C12:0), EC 2.7.7.41
   CTP + H+ + 1,2-didodecanoyl-sn-glycerol 3-phosphate → CDP-1,2-didodecanoylglycerol + Diphosphate  (cytosol)
   Genes: BN3911_RS02745

9. Phosphatidylglycerol synthase (n-C12:0), EC 2.7.8.5
   CDP-1,2-didodecanoylglycerol + Glycerol 3-phosphate → CMP + H+ + Phosphatidylglycerophosphate (didodecanoyl, n-C12:0)  (cytosol)
   Genes: pgsA or WP_066868114.1

10. Phosphatidylglycerol phosphate phosphatase (n-C14:0), EC 3.1.3.27
   H2O + Phosphatidylglycerophosphate (didodecanoyl, n-C12:0) → Phosphatidylglycerol (didodecanoyl, n-C12:0) + Phosphate  (cytosol)

11. Acyl-(acyl carrier protein):phosphate acyltransferase (C14:0)
   H+ + Myristoyl-ACP (n-C14:0ACP) + Phosphate → Acyl carrier protein + Tetradecanoyl-phosphate (n-C14:0)  (cytosol)
   Genes: plsX

12. Acyl-phosphate:glycerol-3-phosphate acyltransferase (C14:0)
   Glycerol 3-phosphate + Tetradecanoyl-phosphate (n-C14:0) → 1-tetradecanoyl-sn-glycerol 3-phosphate + H+ + Phosphate  (cytosol)
   Genes: plsY or BN3911_RS04355

13. 1-tetradecanoyl-sn-glycerol 3-phosphate O-acyltransferase (n-C14:0), EC 2.3.1.51
   1-tetradecanoyl-sn-glycerol 3-phosphate + Myristoyl-ACP (n-C14:0ACP) → Acyl carrier protein + 1,2-ditetradecanoyl-sn-glycerol 3-phosphate  (cytosol)

14. CDP-diacylglycerol synthetase (n-C14:0), EC 2.7.7.41
   CTP + H+ + 1,2-ditetradecanoyl-sn-glycerol 3-phosphate → CDP-1,2-ditetradecanoylglycerol + Diphosphate  (cytosol)
   Genes: BN3911_RS02745

15. Phosphatidylglycerol synthase (n-C14:0)
   CDP-1,2-ditetradecanoylglycerol + Glycerol 3-phosphate → CMP + H+ + Phosphatidylglycerophosphate (ditetradecanoyl, n-C14:0)  (cytosol)
   Genes: pgsA or WP_066868114.1

16. Acyl-(acyl carrier protein):phosphate acyltransferase (C14:1)
   H+ + Phosphate + Cis-tetradec-7-enoyl-[acyl-carrier protein] (n-C14:1) → Acyl carrier protein + Tetradecanoyl-phosphate (n-C14:1)  (cytosol)
   Genes: plsX

17. Acylphosphatase (C14:1)
   H2O + Tetradecanoyl-phosphate (n-C14:1) → 2 H+ + Phosphate + Tetradecenoate (n-C14:1)  (cytosol)

18. 2-acyl-glycerophospho-ethanolamine acyltransferase (n-C14:1)
   2-Acyl-sn-glycero-3-phosphoethanolamine (n-C14:1) + ATP + Tetradecenoate (n-C14:1) → AMP + Phosphatidylethanolamine (ditetradec-7-enoyl, n-C14:1) + Diphosphate  (cytosol)

19. Acyl-(acyl carrier protein):phosphate acyltransferase (C16:0)
   H+ + Palmitoyl-ACP (n-C16:0ACP) + Phosphate → Acyl carrier protein + Hexadecanoyl-phosphate (n-C16:0)  (cytosol)
   Genes: plsX

20. Acyl-phosphate:glycerol-3-phosphate acyltransferase (C16:0)
   Glycerol 3-phosphate + Hexadecanoyl-phosphate (n-C16:0) → 1-hexadecanoyl-sn-glycerol 3-phosphate + H+ + Phosphate  (cytosol)
   Genes: plsY or BN3911_RS04355

21. 1-hexadecanoyl-sn-glycerol 3-phosphate O-acyltransferase (n-C16:0), EC 2.3.1.51
   1-hexadecanoyl-sn-glycerol 3-phosphate + Palmitoyl-ACP (n-C16:0ACP) → Acyl carrier protein + 1,2-dihexadecanoyl-sn-glycerol 3-phosphate  (cytosol)
   Genes: BN3911_RS08575

22. CDP-diacylglycerol synthetase (n-C16:0), EC 2.7.7.41
   CTP + H+ + 1,2-dihexadecanoyl-sn-glycerol 3-phosphate → CDP-1,2-dihexadecanoylglycerol + Diphosphate  (cytosol)
   Genes: BN3911_RS02745

23. CDPPT160
   CDP-1,2-dihexadecanoylglycerol + Myo-Inositol → CMP + H+ + Phosphatidyl 1D myo inositol  (cytosol)

24. Phosphatidylglycerol synthase (n-C16:0), EC 2.7.8.5
   CDP-1,2-dihexadecanoylglycerol + Glycerol 3-phosphate → CMP + H+ + Phosphatidylglycerophosphate (dihexadecanoyl, n-C16:0)  (cytosol)
   Genes: pgsA or WP_066868114.1

25. Phosphatidylserine syntase (n-C16:0), EC 2.7.8.8
   CDP-1,2-dihexadecanoylglycerol + L-Serine → CMP + H+ + Phosphatidylserine (dihexadecanoyl, n-C16:0)  (cytosol)

26. Phosphatidylserine decarboxylase (n-C16:0), EC 4.1.1.65
   H+ + Phosphatidylserine (dihexadecanoyl, n-C16:0) → CO2 + Phosphatidylethanolamine (dihexadecanoyl, n-C16:0)  (cytosol)

27. Acyl-(acyl carrier protein):phosphate acyltransferase (C16:1)
   H+ + Cis-hexadec-9-enoyl-[acyl-carrier protein] (n-C16:1) + Phosphate → Acyl carrier protein + Hexadecanoyl-phosphate (n-C16:1)  (cytosol)
   Genes: plsX

28. Acyl-phosphate:glycerol-3-phosphate acyltransferase (C16:1)
   Glycerol 3-phosphate + Hexadecanoyl-phosphate (n-C16:1) → 1-hexadec-9-enoyl-sn-glycerol 3-phosphate + H+ + Phosphate  (cytosol)
   Genes: plsY or BN3911_RS04355

29. 1-hexadec-7-enoyl-sn-glycerol 3-phosphate O-acyltransferase (n-C16:1), EC 2.3.1.51
   1-hexadec-9-enoyl-sn-glycerol 3-phosphate + Cis-hexadec-9-enoyl-[acyl-carrier protein] (n-C16:1) → Acyl carrier protein + 1,2-dihexadec-9-enoyl-sn-glycerol 3-phosphate  (cytosol)
   Genes: BN3911_RS08575

30. CDP-diacylglycerol synthetase (n-C16:1), EC 2.7.7.41
   CTP + H+ + 1,2-dihexadec-9-enoyl-sn-glycerol 3-phosphate → CDP-1,2-dihexadec-9-enoylglycerol + Diphosphate  (cytosol)
   Genes: BN3911_RS02745

31. Phosphatidylglycerol synthase (n-C16:1), EC 2.7.8.5
   CDP-1,2-dihexadec-9-enoylglycerol + Glycerol 3-phosphate → CMP + H+ + Phosphatidylglycerophosphate (dihexadec-9-enoyl, n-C16:1)  (cytosol)
   Genes: pgsA or WP_066868114.1

32. Phosphatidylglycerol phosphate phosphatase (n-C16:1), EC 3.1.3.27
   H2O + Phosphatidylglycerophosphate (dihexadec-9-enoyl, n-C16:1) → Phosphatidylglycerol (dihexadec-9-enoyl, n-C16:1) + Phosphate  (cytosol)

33. Acyl-(acyl carrier protein):phosphate acyltransferase (C18:0)
   H+ + Octadecanoyl-ACP (n-C18:0ACP) + Phosphate → Acyl carrier protein + Octadecanoyl-phosphate (n-C18:0)  (cytosol)
   Genes: plsX

34. Acyl-phosphate:glycerol-3-phosphate acyltransferase (C18:0)
   Glycerol 3-phosphate + Octadecanoyl-phosphate (n-C18:0) → 1-octadecanoyl-sn-glycerol 3-phosphate + H+ + Phosphate  (cytosol)
   Genes: plsY or BN3911_RS04355

35. 1-octadecanoyl-sn-glycerol 3-phosphate O-acyltransferase (n-C18:0), EC 2.3.1.51
   1-octadecanoyl-sn-glycerol 3-phosphate + Octadecanoyl-ACP (n-C18:0ACP) → Acyl carrier protein + 1,2-dioctadecanoyl-sn-glycerol 3-phosphate  (cytosol)
   Genes: BN3911_RS08575

36. CDP-diacylglycerol synthetase (n-C18:0), EC 2.7.7.41
   CTP + H+ + 1,2-dioctadecanoyl-sn-glycerol 3-phosphate → CDP-1,2-dioctadecanoylglycerol + Diphosphate  (cytosol)
   Genes: BN3911_RS02745

37. Phosphatidylglycerol synthase (n-C18:0), EC 2.7.8.5
   CDP-1,2-dioctadecanoylglycerol + Glycerol 3-phosphate → CMP + H+ + Phosphatidylglycerophosphate (dioctadecanoyl, n-C18:0)  (cytosol)
   Genes: pgsA or WP_066868114.1

38. Phosphatidylserine syntase (n-C18:0), EC 2.7.8.8
   CDP-1,2-dioctadecanoylglycerol + L-Serine → CMP + H+ + Phosphatidylserine (dioctadecanoyl, n-C18:0)  (cytosol)

39. Phosphatidylserine decarboxylase (n-C18:0), EC 4.1.1.65
   H+ + Phosphatidylserine (dioctadecanoyl, n-C18:0) → CO2 + Phosphatidylethanolamine (dioctadecanoyl, n-C18:0)  (cytosol)

40. Acyl-(acyl carrier protein):phosphate acyltransferase (C18:1)
   H+ + Cis-octadec-11-enoyl-[acyl-carrier protein] (n-C18:1) + Phosphate → Acyl carrier protein + Octadecanoyl-phosphate (n-C18:1)  (cytosol)
   Genes: plsX

41. Acyl-phosphate:glycerol-3-phosphate acyltransferase (C18:1)
   Glycerol 3-phosphate + Octadecanoyl-phosphate (n-C18:1) → 1-octadec-11-enoyl-sn-glycerol 3-phosphate + H+ + Phosphate  (cytosol)
   Genes: plsY or BN3911_RS04355

42. 1-octadec-7-enoyl-sn-glycerol 3-phosphate O-acyltransferase (n-C18:1), EC 2.3.1.51
   1-octadec-11-enoyl-sn-glycerol 3-phosphate + Cis-octadec-11-enoyl-[acyl-carrier protein] (n-C18:1) → Acyl carrier protein + 1,2-dioctadec-11-enoyl-sn-glycerol 3-phosphate  (cytosol)
   Genes: BN3911_RS08575

43. CDP-diacylglycerol synthetase (n-C18:1), EC 2.7.7.41
   CTP + H+ + 1,2-dioctadec-11-enoyl-sn-glycerol 3-phosphate → CDP-1,2-dioctadec-11-enoylglycerol + Diphosphate  (cytosol)
   Genes: BN3911_RS02745

44. Phosphatidylglycerol synthase (n-C18:1), EC 2.7.8.5
   CDP-1,2-dioctadec-11-enoylglycerol + Glycerol 3-phosphate → CMP + H+ + Phosphatidylglycerophosphate (dioctadec-11-enoyl, n-C18:1)  (cytosol)
   Genes: pgsA or WP_066868114.1

45. Diacylglycerol kinase (n-C12:0)
   1,2-Diacyl-sn-glycerol (didodecanoyl, n-C12:0) + ATP → ADP + H+ + 1,2-didodecanoyl-sn-glycerol 3-phosphate  (cytosol)
   Genes: BN3911_RS09930

46. Diacylglycerol kinase (n-C16:0), EC 2.7.1.107
   1,2-Diacyl-sn-glycerol (dihexadecanoyl, n-C16:0) + ATP → ADP + H+ + 1,2-dihexadecanoyl-sn-glycerol 3-phosphate  (cytosol)
   Genes: BN3911_RS09930

47. Lysophospholipase L2 (2-acylglycerophosphoethanolamine, n-C16:0), EC 3.1.1.5
   2-Acyl-sn-glycero-3-phosphoethanolamine (n-C16:0) + H2O → Sn-Glycero-3-phosphoethanolamine + H+ + Hexadecanoate (n-C16:0)  (cytosol)
   Genes: WP_066861938.1

48. Glycerophosphodiester phosphodiesterase (Glycerophosphoethanolamine), EC 3.1.4.46
   Sn-Glycero-3-phosphoethanolamine + H2O → Ethanolamine + Glycerol 3-phosphate + H+  (cytosol)
   Genes: BN3911_RS04150 or WP_082942232.1

49. Glycerol-3-phosphate acyltransferase (C12:0), EC 2.3.1.15
   Dodecanoyl-ACP (n-C12:0ACP) + Glycerol 3-phosphate → 1-dodecanoyl-sn-glycerol 3-phosphate + Acyl carrier protein  (cytosol)
   Genes: plsX

50. Glycerol-3-phosphate acyltransferase (C14:0), EC 2.3.1.15
   Glycerol 3-phosphate + Myristoyl-ACP (n-C14:0ACP) → 1-tetradecanoyl-sn-glycerol 3-phosphate + Acyl carrier protein  (cytosol)
   Genes: plsX

51. Glycerol-3-phosphate acyltransferase (C16:0), EC 2.3.1.15
   Glycerol 3-phosphate + Palmitoyl-ACP (n-C16:0ACP) → 1-hexadecanoyl-sn-glycerol 3-phosphate + Acyl carrier protein  (cytosol)
   Genes: plsX

52. Glycerol-3-phosphate acyltransferase (C16:1), EC 2.3.1.15
   Glycerol 3-phosphate + Cis-hexadec-9-enoyl-[acyl-carrier protein] (n-C16:1) → 1-hexadec-9-enoyl-sn-glycerol 3-phosphate + Acyl carrier protein  (cytosol)
   Genes: plsX

53. Glycerol-3-phosphate acyltransferase (C18:0), EC 2.3.1.15
   Glycerol 3-phosphate + Octadecanoyl-ACP (n-C18:0ACP) → 1-octadecanoyl-sn-glycerol 3-phosphate + Acyl carrier protein  (cytosol)
   Genes: plsX

54. Glycerol-3-phosphate acyltransferase (C18:1), EC 2.3.1.15
   Glycerol 3-phosphate + Cis-octadec-11-enoyl-[acyl-carrier protein] (n-C18:1) → 1-octadec-11-enoyl-sn-glycerol 3-phosphate + Acyl carrier protein  (cytosol)
   Genes: plsX

55. Glycerol-3-phosphate dehydrogenase (NAD), EC 1.1.1.94
   Glycerol 3-phosphate + NAD+ ⇌ Dihydroxyacetone phosphate + H+ + NADH  (cytosol)
   Genes: BN3911_RS03425

56. 2-acyl-glycerophospho-glycerol acyltransferase (n-C16:0)
   2-Acyl-sn-glycero-3-phosphoglycerol (n-C16:0) + ATP + Hexadecanoate (n-C16:0) → AMP + Phosphatidylglycerol (dihexadecanoyl, n-C16:0) + Diphosphate  (cytosol)

57. Lysophospholipase L2 (2-acylglycerophosphoethanolamine, n-C18:0), EC 3.1.1.5
   2-Acyl-sn-glycero-3-phosphoethanolamine (n-C18:0) + H2O → Sn-Glycero-3-phosphoethanolamine + H+ + Octadecanoate (n-C18:0)  (cytosol)
   Genes: WP_066861938.1

58. 2-acyl-glycerophospho-glycerol acyltransferase (n-C18:0)
   2-Acyl-sn-glycero-3-phosphoglycerol (n-C18:0) + ATP + Octadecanoate (n-C18:0) → AMP + Phosphatidylglycerol (dioctadecanoyl, n-C18:0) + Diphosphate  (cytosol)

59. Lysophospholipase L2 (2-acylglycerophosphoglycerol, n-C16:1)
   2-Acyl-sn-glycero-3-phosphoglycerol (n-C16:1) + H2O → Glycerophosphoglycerol + H+ + Hexadecenoate (n-C16:1)  (cytosol)

60. Glycerophosphodiester phosphodiesterase (Glycerophosphoglycerol), EC 3.1.4.46
   Glycerophosphoglycerol + H2O → Glycerol + Glycerol 3-phosphate + H+  (cytosol)
   Genes: BN3911_RS04150 or WP_082942232.1

61. 2-acyl-glycerophospho-ethanolamine acyltransferase (n-C16:1)
   2-Acyl-sn-glycero-3-phosphoethanolamine (n-C16:1) + ATP + Hexadecenoate (n-C16:1) → AMP + Phosphatidylethanolamine (dihexadec-9enoyl, n-C16:1) + Diphosphate  (cytosol)

62. Lysophospholipase L2 (2-acylglycerophosphoglycerol, n-C18:0)
   2-Acyl-sn-glycero-3-phosphoglycerol (n-C18:0) + H2O → Glycerophosphoglycerol + H+ + Octadecanoate (n-C18:0)  (cytosol)

63. Phosphatidate phosphatase (periplasmic, n-C12:0)
   H2O + 1,2-didodecanoyl-sn-glycerol 3-phosphate → 1,2-Diacyl-sn-glycerol (didodecanoyl, n-C12:0) + Phosphate  (periplasm)

64. Phosphatidylglycerol phosphate phosphatase (periplasm, n-C14:0), EC 3.1.3.27
   H2O + Phosphatidylglycerophosphate (didodecanoyl, n-C12:0) → Phosphatidylglycerol (didodecanoyl, n-C12:0) + Phosphate  (periplasm)

65. Phospholipase A2 (phosphatidylglycerol, n-C12:0) (periplasm)
   H2O + Phosphatidylglycerol (didodecanoyl, n-C12:0) → 1-Acyl-sn-glycero-3-phosphoglycerol (n-C12:0) + Dodecanoate (n-C12:0) + H+  (periplasm)

66. Lysophospholipase L1 (2-acylglycerophosphoglycerol, n-C12:0) (periplasm)
   1-Acyl-sn-glycero-3-phosphoglycerol (n-C12:0) + H2O → Dodecanoate (n-C12:0) + Glycerophosphoglycerol + H+  (periplasm)

67. Phosphatidylglycerol phosphate phosphatase (periplasm, n-C14:0)
   H2O + Phosphatidylglycerophosphate (ditetradecanoyl, n-C14:0) → Phosphatidylglycerol (ditetradecanoyl, n-C14:0) + Phosphate  (periplasm)

68. Phospholipase A1 (phosphatidylglycerol, n-C14:0) (periplasm)
   H2O + Phosphatidylglycerol (ditetradecanoyl, n-C14:0) → 2-Acyl-sn-glycero-3-phosphoglycerol (n-C14:0) + H+ + Tetradecanoate (n-C14:0)  (periplasm)

69. Phospholipase A2 (phosphatidylglycerol, n-C14:0) (periplasm)
   H2O + Phosphatidylglycerol (ditetradecanoyl, n-C14:0) → 1-Acyl-sn-glycero-3-phosphoglycerol (n-C14:0) + H+ + Tetradecanoate (n-C14:0)  (periplasm)

70. Lysophospholipase L1 (2-acylglycerophosphoglycerol, n-C14:0) (periplasm)
   1-Acyl-sn-glycero-3-phosphoglycerol (n-C14:0) + H2O → Glycerophosphoglycerol + H+ + Tetradecanoate (n-C14:0)  (periplasm)

71. Phosphatidylglycerol phosphate phosphatase (periplasm, n-C16:0), EC 3.1.3.27
   H2O + Phosphatidylglycerophosphate (dihexadecanoyl, n-C16:0) → Phosphatidylglycerol (dihexadecanoyl, n-C16:0) + Phosphate  (periplasm)

72. Phospholipase A1 (phosphatidylglycerol, n-C16:0) (periplasm)
   H2O + Phosphatidylglycerol (dihexadecanoyl, n-C16:0) → 2-Acyl-sn-glycero-3-phosphoglycerol (n-C16:0) + H+ + Hexadecanoate (n-C16:0)  (periplasm)

73. Phospholipase A2 (phosphatidylglycerol, n-C16:0) (periplasm)
   H2O + Phosphatidylglycerol (dihexadecanoyl, n-C16:0) → 1-Acyl-sn-glycero-3-phosphoglycerol (n-C16:0) + H+ + Hexadecanoate (n-C16:0)  (periplasm)

74. Lysophospholipase L1 (2-acylglycerophosphoglycerol, n-C16:0) (periplasm)
   1-Acyl-sn-glycero-3-phosphoglycerol (n-C16:0) + H2O → Glycerophosphoglycerol + H+ + Hexadecanoate (n-C16:0)  (periplasm)

75. Phosphatidylglycerol phosphate phosphatase (periplasm, n-C16:1), EC 3.1.3.27
   H2O + Phosphatidylglycerophosphate (dihexadec-9-enoyl, n-C16:1) → Phosphatidylglycerol (dihexadec-9-enoyl, n-C16:1) + Phosphate  (periplasm)

76. Phospholipase A1 (phosphatidylglycerol, n-C16:1) (periplasm)
   H2O + Phosphatidylglycerol (dihexadec-9-enoyl, n-C16:1) → 2-Acyl-sn-glycero-3-phosphoglycerol (n-C16:1) + H+ + Hexadecenoate (n-C16:1)  (periplasm)

77. Phosphatidylglycerol phosphate phosphatase (periplasm, n-C18:0), EC 3.1.3.27
   H2O + Phosphatidylglycerophosphate (dioctadecanoyl, n-C18:0) → Phosphatidylglycerol (dioctadecanoyl, n-C18:0) + Phosphate  (periplasm)

78. Phospholipase A1 (phosphatidylglycerol, n-C18:0) (periplasm)
   H2O + Phosphatidylglycerol (dioctadecanoyl, n-C18:0) → 2-Acyl-sn-glycero-3-phosphoglycerol (n-C18:0) + H+ + Octadecanoate (n-C18:0)  (periplasm)

79. Phosphatidylglycerol phosphate phosphatase (periplasm, n-C18:1), EC 3.1.3.27
   H2O + Phosphatidylglycerophosphate (dioctadec-11-enoyl, n-C18:1) → Phosphatidylglycerol (dioctadec-11-enoyl, n-C18:1) + Phosphate  (periplasm)

80. Phospholipase A1 (phosphatidylglycerol, n-C18:1) (periplasm)
   H2O + Phosphatidylglycerol (dioctadec-11-enoyl, n-C18:1) → 2-Acyl-sn-glycero-3-phosphoglycerol (n-C18:1) + H+ + Octadecenoate (n-C18:1)  (periplasm)

81. Phospholipase A2 (phosphatidylglycerol, n-C18:1) (periplasm)
   H2O + Phosphatidylglycerol (dioctadec-11-enoyl, n-C18:1) → 1-Acyl-sn-glycero-3-phosphoglycerol (n-C18:1) + H+ + Octadecenoate (n-C18:1)  (periplasm)

82. Lysophospholipase L1 (2-acylglycerophosphoglycerol, n-C18:1) (periplasm)
   1-Acyl-sn-glycero-3-phosphoglycerol (n-C18:1) + H2O → Glycerophosphoglycerol + H+ + Octadecenoate (n-C18:1)  (periplasm)

83. Phospholipase A1 (phosphatidylethanolamine, n-C12:0) (periplasm)
   H2O + Phosphatidylethanolamine (didodecanoyl, n-C12:0) → 2-Acyl-sn-glycero-3-phosphoethanolamine (n-C12:0) + Dodecanoate (n-C12:0) + H+  (periplasm)

84. Phospholipase A1 (phosphatidylethanolamine, n-C14:0) (periplasm)
   H2O + Phosphatidylethanolamine (ditetradecanoyl, n-C14:0) → 2-Acyl-sn-glycero-3-phosphoethanolamine (n-C14:0) + H+ + Tetradecanoate (n-C14:0)  (periplasm)

85. Phospholipase A1 (phosphatidylethanolamine, n-C14:1) (periplasm)
   H2O + Phosphatidylethanolamine (ditetradec-7-enoyl, n-C14:1) → 2-Acyl-sn-glycero-3-phosphoethanolamine (n-C14:1) + H+ + Tetradecenoate (n-C14:1)  (periplasm)

86. Phospholipase A1 (phosphatidylethanolamine, n-C16:0) (periplasm), EC 3.1.1.32
   H2O + Phosphatidylethanolamine (dihexadecanoyl, n-C16:0) → 2-Acyl-sn-glycero-3-phosphoethanolamine (n-C16:0) + H+ + Hexadecanoate (n-C16:0)  (periplasm)

87. Phospholipase A1 (phosphatidylethanolamine, n-C16:1) (periplasm)
   H2O + Phosphatidylethanolamine (dihexadec-9enoyl, n-C16:1) → 2-Acyl-sn-glycero-3-phosphoethanolamine (n-C16:1) + H+ + Hexadecenoate (n-C16:1)  (periplasm)

88. Phospholipase A1 (phosphatidylethanolamine, n-C18:0) (periplasm), EC 3.1.1.32
   H2O + Phosphatidylethanolamine (dioctadecanoyl, n-C18:0) → 2-Acyl-sn-glycero-3-phosphoethanolamine (n-C18:0) + H+ + Octadecanoate (n-C18:0)  (periplasm)

89. Phospholipase A2 (phosphatidate, n-C18:1) (periplasm)
   H2O + 1,2-dioctadec-11-enoyl-sn-glycerol 3-phosphate → 1-octadec-11-enoyl-sn-glycerol 3-phosphate + H+ + Octadecenoate (n-C18:1)  (periplasm)

90. Lysophospholipase L1 (2-acylglycerophosphotidate, n-C18:1) (periplasm)
   1-octadec-11-enoyl-sn-glycerol 3-phosphate + H2O → Glycerol 3-phosphate + H+ + Octadecenoate (n-C18:1)  (periplasm)

Subsystem: Glycerophospholipid metabolism